Sphingolipid metabolism in Janibacter melonis
Subsystem of 262209.27 (emmamglass/ProbioticsAndWomensHealth), a genome-scale metabolic model of Janibacter melonis. It holds 3 reactions and 3 genes.
The model file names no subsystems; reactions are grouped by the subsystem or pathway that their identifiers have in BiGG, VMH, KEGG or MetaCyc, so a group may be only a fragment of its pathway.
Identifiers like vir:X953_15095 are KEGG genes, often of other species, which seem to stand in for this genome's matching genes.

- Sulfatide + H2O <-> Cerebroside + Sulfate + H+ in the cytosol. Sulfatide sulfohydrolase (EC 3.1.6.1, 3.1.6.8), encoded by vir:X953_15095.
- Ceramide + H2O <-> Sphingoid + Fatty acid in the cytosol. N-Acylsphingosine amidohydrolase (EC 3.5.1.23), encoded by nfr:ERS450000_03561.
- UDP-glucose + Ceramide <-> Glucocerebroside + UDP in the cytosol. UDPglucose:N-acylsphingosine D-glucosyltransferase (EC 2.4.1.80), encoded by samy:DB32_003881.